Fructose and mannose metabolism in Staphylococcus aureus subsp aureus 21264
Subsystem of AGORA2 Staphylococcus aureus subsp aureus 21264, a genome-scale metabolic model of Staphylococcus aureus subsp aureus 21264, version 2.01. It holds 6 reactions and 6 genes.

1. D-Fructose 1-Phosphate D-Glyceraldehyde-3-Phosphate-Lyase (FBA2), EC 4.1.2.13
   D-Fructose 1-phosphate <=> Dihydroxyacetone phosphate + D-Glyceraldehyde  (cytosol)
   Genes: SA21264_RS09740

2. Hexokinase (D-Mannose:ATP) (HEX4), EC 2.7.1.1, 2.7.1.7
   ATP + D-Mannose => ADP + H+ + D-Mannose 6-phosphate  (cytosol)

3. Mannose-6-Phosphate Isomerase (MAN6PI), EC 5.3.1.8
   D-Mannose 6-phosphate <=> D-Fructose 6-phosphate  (cytosol)
   Genes: SA21264_RS06830 or SA21264_RS09825

4. mannitol-1-phosphate 5-dehydrogenase (M1PD), EC 1.1.1.17
   D-Mannitol 1-phosphate + NAD+ <=> D-Fructose 6-phosphate + H+ + NADH  (cytosol)
   Genes: SA21264_RS10495

5. Phosphomannomutase (PMANM), EC 5.4.2.8
   D-Mannose 1-phosphate <=> D-Mannose 6-phosphate  (cytosol)
   Genes: SA21264_RS06120

6. Hexokinase (D-Fructose:ATP) (HEX7), EC 2.7.1.1, 2.7.1.4
   ATP + D-Fructose => ADP + D-Fructose 6-phosphate + H+  (cytosol)
   Genes: SA21264_RS04490